One subsystem of Path2Models BMID000000141634, a genome-scale metabolic model of Shewanella baltica (strain OS155 / ATCC BAA-1091): 15 reactions and 19 genes.
The model assigns no subsystems; reactions are grouped by the KEGG pathway of their KEGG reaction, so a group may be only a fragment of its pathway. Arrows are two-way because the pipeline did not curate directions.

- H2O + (2E)-Octadecenoyl-[acp] <=> 3-Hydroxyoctadecanoyl-[acp] in the intracellular. R07764 (EC 4.2.1.134), encoded by Sbal_1461. KEGG R07764.
- H(+) + 3-Oxostearoyl-[acp] + NADPH <=> 3-Hydroxyoctadecanoyl-[acp] + NADP(+) in the intracellular. R07763 (EC 1.1.1.100), encoded by Sbal_0328 or Sbal_1501 or Sbal_1719 or Sbal_2960. KEGG R07763.
- H(+) + 3-oxooctadecanoyl-CoA(4-) + NADPH <=> 3-hydroxyoctadecanoyl-CoA(4-) + NADP(+) in the intracellular. R07759 (EC 1.1.1.-, 1.1.1.211, 1.1.1.330), encoded by Sbal_0328 or Sbal_1501 or Sbal_1719 or Sbal_2960. KEGG R07759.
- H2O + trans-2-octadecenoyl-CoA(4-) <=> 3-hydroxyoctadecanoyl-CoA(4-) in the intracellular. R07760 (EC 4.2.1.-, 4.2.1.134, 4.2.1.17, 4.2.1.74), no gene assigned. KEGG R07760.
- CO(2) + 3-Oxostearoyl-[acp] + holo-[acyl-carrier protein] <=> carboxyacetyl-[acyl-carrier protein] + palmitoyl-[acyl-carrier protein] in the intracellular. R07762 (EC 2.3.1.179, 2.3.1.199, 2.3.1.41), encoded by Sbal_0327 or Sbal_1721 or Sbal_0330 or Sbal_2746. KEGG R07762.
- H2O + (2E,6Z,9Z,12Z,15Z,18Z)-Tetracosahexa-2,6,9,12,15,18-enoyl-CoA <=> (6Z,9Z,12Z,15Z,18Z)-3-Hydroxytetracosapenta-6,9,12,15,18-enoyl-CoA in the intracellular. R07951 (EC 4.2.1.-), encoded by Sbal_0021 or Sbal_2760. KEGG R07951.
- H2O + stearoyl-CoA(4-) <=> H(+) + CoA + stearate in the intracellular. Stearoyl-CoA hydrolase (EC 3.1.2.2, 3.1.2.20), encoded by Sbal_2818 or Sbal_2688. KEGG R08174.
- H2O + palmitoyl-CoA <=> H(+) + palmitate + CoA in the intracellular. Palmitoyl-CoA hydrolase (EC 3.1.2.2, 3.1.2.22), encoded by Sbal_2818 or Sbal_2688 or Sbal_0956 or Sbal_1864 or Sbal_4274 or MetaCyc_GCTA_2904_MONOMER. KEGG R01274.
- Oleoyl-[acyl-carrier protein] + 2 H2O + an oxidized electron acceptor <=> Octadecanoyl-[acyl-carrier protein] + AH2 + dioxygen in the intracellular. Acyl-[acyl-carrier-protein],hydrogen-donor:oxygen oxidoreductase (EC 1.14.19.2), encoded by Sbal_4181. KEGG R03370.
- 2 H(+) + 2 ferrocytochrome b5 + stearoyl-CoA(4-) + dioxygen <=> 2 ferricytochrome b5 + 2 H2O + oleoyl-CoA(4-) in the intracellular. steroyl-CoA,hydrogen-donor:oxygen oxidoreductase (EC 1.14.19.1), encoded by Sbal_4181 or MetaCyc_GCTA_4312_MONOMER. KEGG R02222.
- H2O + oleoyl-CoA(4-) <=> H(+) + CoA + oleate in the intracellular. Oleoyl-CoA hydrolase (EC 3.1.2.-, 3.1.2.2, 3.1.2.20), encoded by Sbal_2818 or Sbal_2688. KEGG R08176.
- H2O + (2E,6Z,9Z,12Z,15Z,18Z,21Z)-Tetracosahepta-2,6,9,12,15,18,21-enoyl- CoA <=> (6Z,9Z,12Z,15Z,18Z,21Z)-3-Hydroxytetracosahexa-6,9,12,15,18,21- enoyl-CoA in the intracellular. R07935 (EC 4.2.1.-, 4.2.1.74), encoded by Sbal_0021 or Sbal_2760. KEGG R07935.
- H(+) + CoA + arachidate <=> icosanoyl-CoA(4-) + H2O in the intracellular. Icosanoyl-CoA hydrolase (EC 3.1.2.2), encoded by MetaCyc_GCTA_2904_MONOMER. KEGG R08175.
- H(+) + CoA + all-cis-5,8,11,14,17-icosapentaenoate <=> eicosapentaenoyl-CoA + H2O in the intracellular. R08179 (EC 3.1.2.2), encoded by MetaCyc_GCTA_2904_MONOMER. KEGG R08179.
- H(+) + CoA + all-cis-icosa-8,11,14-trienoate <=> dihomo γ-linolenoyl-CoA + H2O in the intracellular. R08182 (EC 3.1.2.2), encoded by MetaCyc_GCTA_2904_MONOMER. KEGG R08182.

Subsystem: Biosynthesis of unsaturated fatty acids